Protein export - Arthrobacter sp. TES
KEGG pathway artt03060
Organism: Arthrobacter sp. TES (Prokaryotes > Bacteria > Actinomycetota > Arthrobacter)
The steps and any description are KEGG's general ones. This genome's genes are matched to them by orthology.
Only part of this genome's gene assignments is listed here.
Class: Genetic Information Processing > Folding, sorting and degradation

## Genes
ffs (IG195_05025): signal recognition particle 4.5S RNA [K01983]
secA (IG195_14590): preprotein translocase subunit SecA [K03070; EC 7.4.2.8]
secE (IG195_13205): preprotein translocase subunit SecE [K03073]
secF (IG195_16640): preprotein translocase subunit SecF [K03074]
secG (IG195_17700): preprotein translocase subunit SecG [K03075]
secY (IG195_13400): preprotein translocase subunit SecY [K03076]
lepB (IG195_15755): signal peptidase I [K03100; EC 3.4.21.89]
lepB (IG195_15760): signal peptidase I [K03100; EC 3.4.21.89]
lspA (IG195_00240): signal peptidase II [K03101; EC 3.4.23.36]
lspA (IG195_20320): signal peptidase II [K03101; EC 3.4.23.36]
lspA (IG195_20405): signal peptidase II [K03101; EC 3.4.23.36]
ffh (IG195_15700): signal recognition particle subunit SRP54 [K03106; EC 3.6.5.4]
ftsY (IG195_15675): fused signal recognition particle receptor [K03110]
tatA (IG195_17250): sec-independent protein translocase protein TatA [K03116]
tatC (IG195_17245): sec-independent protein translocase protein TatC [K03118]
yajC (IG195_16630): preprotein translocase subunit YajC [K03210]
yidC (IG195_07830): YidC/Oxa1 family membrane protein insertase [K03217]
